bin_067 (David-Lee86/min-com-choc): pyrimidine deoxyribonucleotides biosynthesis from CTP
Organism: an organism or community that the file does not name
8 reactions and 12 genes.

1. CTP diphosphohydrolase
   H2O + CTP → H+ + phosphate + CDP  (cytosol)

2. CDPREDUCT-RXN
   CDP + a reduced thioredoxin → dCDP + an oxidized thioredoxin + H2O  (cytosol)
   Genes: (bin_067_contig45_37900_38589_-) or (bin_067_contig45_38610_39014_-) or (bin_067_contig45_39210_40067_-) or (bin_067_contig45_37349_37879_-) or (bin_067_contig45_36921_37325_-)

3. nucleoside-diphosphatase
   dCDP + H2O → dCMP + phosphate + H+  (cytosol)
   Genes: bin_067_contig8_300703_300864_-

4. dCMP aminohydrolase
   H+ + dCMP + H2O → ammonium + dUMP  (cytosol)
   Genes: bin_067_contig4_565090_565587_-

5. 5,10-Methylenetetrahydrofolate:dUMP C-methyltransferase
   a 5,10-methylenetetrahydrofolate + dUMP → dTMP + a 7,8-dihydrofolate  (cytosol)
   Genes: (bin_067_contig4_340640_341056_+) or (bin_067_contig4_340288_340671_+)

6. ATP:dTMP phosphotransferase
   ATP + dTMP → ADP + dTDP  (cytosol)
   Genes: (bin_067_contig45_45391_45819_+) or (bin_067_contig45_45209_45367_+)

7. ATP:nucleoside-diphosphate phosphatransferase
   ATP + dTDP → ADP + dTTP  (cytosol)
   Genes: bin_067_contig4_668567_668995_-

8. ATP:nucleoside-diphosphate phosphatransferase
   ATP + dCDP → ADP + dCTP  (cytosol)
   Genes: bin_067_contig4_668567_668995_-

Genes: bin_067_contig4_565090_565587_-, bin_067_contig4_340640_341056_+, bin_067_contig4_340288_340671_+, bin_067_contig8_300703_300864_-, bin_067_contig45_45391_45819_+, bin_067_contig45_45209_45367_+, bin_067_contig4_668567_668995_-, bin_067_contig45_37900_38589_-, bin_067_contig45_38610_39014_-, bin_067_contig45_39210_40067_-, bin_067_contig45_37349_37879_-, bin_067_contig45_36921_37325_-